A KEGG organism pathway
Organism: Chlamydia trachomatis L2/434/Bu (Prokaryotes > Bacteria > Chlamydiota > Chlamydia)
Derived from the reference map by orthology, which does not show that the pathway is active here.

[Reactions]
L-Selenocysteine => L-Alanine + Hydrogen selenide. L-Selenocysteine + Reduced acceptor <=> Hydrogen selenide + L-Alanine + Acceptor (R03599, EC 4.4.1.16). Catalysed by cysteine desulfurase / selenocysteine lyase: sufS (CTL0056).
L-Selenomethionine => Selenomethionyl-tRNA(Met). ATP + L-Selenomethionine + tRNA(Met) <=> AMP + Diphosphate + Selenomethionyl-tRNA(Met) (R04773, EC 6.1.1.10). Catalysed by methionyl-tRNA synthetase: metG (CTL0287).
Selenite => Hydrogen selenide. Hydrogen selenide + 3 NADP+ + 3 H2O <=> Selenite + 3 NADPH + 5 H+ (R03596, EC 1.8.1.9). Catalysed by thioredoxin reductase (NADPH): trxB (CTL0354).
Methylselenic acid => Methaneselenol. 2 NADPH + 2 H+ + Methylselenic acid <=> 2 NADP+ + 2 H2O + Methaneselenol (R09372, EC 1.8.1.9). Catalysed by thioredoxin reductase (NADPH): trxB.

This pathway is Selenocompound metabolism - Chlamydia trachomatis L2/434/Bu.
KEGG pathway ctb00450
Class: Metabolism > Metabolism of other amino acids
